# Metabolic pathways - Lactococcus lactis AI06 (part 4 of 5)
KEGG pathway llj01100
Organism: Lactococcus lactis AI06 (Prokaryotes > Bacteria > Bacilli > Lactococcus)
Projected from a reference pathway through KEGG orthologs, so not all of it need apply to this organism.

## Further reactions
  3-Oxostearoyl-[acp] <=> (3R)-3-Hydroxyoctadecanoyl-[acyl-carrier protein]. 3-Oxostearoyl-[acp] + NADPH + H+ <=> (3R)-3-Hydroxyoctadecanoyl-[acyl-carrier protein] + NADP+ (R07763, EC 1.1.1.100). Catalysed by 3-oxoacyl-[acyl-carrier protein] reductase: fabG1, yiaB, fabG.
  (3R)-3-Hydroxyoctadecanoyl-[acyl-carrier protein] <=> (2E)-Octadecenoyl-[acp]. (3R)-3-Hydroxyoctadecanoyl-[acyl-carrier protein] <=> (2E)-Octadecenoyl-[acp] + H2O (R07764, EC 2.3.1.-, 4.2.1.-). Catalysed by 3-hydroxyacyl-[acyl-carrier-protein] dehydratase: fabZ1, fabZ2.
  (2E)-Octadecenoyl-[acp] <=> Octadecanoyl-[acyl-carrier protein]. (2E)-Octadecenoyl-[acp] + NADH + H+ <=> Octadecanoyl-[acyl-carrier protein] + NAD+ (R07765, EC 1.3.1.9). Catalysed by enoyl-[acyl-carrier protein] reductase I: fabI; enoyl-[acyl-carrier protein] reductase II: fabL.
  Octanoic acid <=> [Lipoyl-carrier protein E2]-N6-octanoyl-L-lysine. ATP + Octanoic acid + Lipoyl-carrier protein E2 <=> [Lipoyl-carrier protein E2]-N6-octanoyl-L-lysine + AMP + Diphosphate (R12429, EC 6.3.1.20). Catalysed by lipoate---protein ligase: lplL (LG36_0040).
  Retinol <=> Retinal. Retinol + NAD+ <=> Retinal + NADH + H+ (R02124, EC 1.1.1.1). Catalysed by alcohol dehydrogenase, propanol-preferring: adhA (LG36_1764).
  CoA <=> Acyl-carrier protein. CoA + Apo-[acyl-carrier protein] <=> Adenosine 3',5'-bisphosphate + Acyl-carrier protein (R01625, EC 2.7.8.7). Catalysed by holo-[acyl-carrier protein] synthase: acpS (LG36_0822).
  Propanoyl-CoA <=> Propanoyl phosphate. Propanoyl-CoA + Orthophosphate <=> Propanoyl phosphate + CoA (R00921, EC 2.3.1.8). Catalysed by phosphate acetyltransferase: eutD.
  L-Glutamate <=> L-Glutamine. L-Glutamine + H2O <=> L-Glutamate + Ammonia (R00256, EC 3.5.1.2, 6.3.5.5). Catalysed by carbamoyl-phosphate synthase large subunit: carB; carbamoyl-phosphate synthase small subunit: carA; phosphoribosylformylglycinamidine synthase subunit PurQ / glutaminase: purQ.
  L-Glutamate <=> D-Glutamate (R00260, EC 5.1.1.3). Catalysed by glutamate racemase: murI (LG36_1119).
  2-Oxoglutarate <=> L-Glutamate. 2 L-Glutamate + NADP+ <=> L-Glutamine + 2-Oxoglutarate + NADPH + H+ (R00114, EC 1.4.1.13). Catalysed by glutamate synthase (NADPH) large chain: gltB; glutamate synthase (NADPH) small chain: gltD.
  Pyridoxine <=> Pyridoxine phosphate. ATP + Pyridoxine <=> ADP + Pyridoxine phosphate (R01909, EC 2.7.1.35). Catalysed by pyridoxine kinase: thiD (LG36_0437).
  Ammonia <=> Carbamoyl phosphate. ATP + Ammonia + HCO3- <=> ADP + Carbamoyl phosphate + H2O (R00150, EC 2.7.2.2). Catalysed by carbamate kinase: arcC1 (LG36_1652), arcC2 (LG36_1985), arcC3 (LG36_1986).
  L-Aspartate <=> D-Aspartate (R00491, EC 5.1.1.13). Catalysed by aspartate racemase: racD (LG36_2163).
  Pyruvate <=> Acetyl phosphate. Pyruvate + Orthophosphate + Oxygen <=> Acetyl phosphate + Hydrogen peroxide + CO2 (R00207, EC 1.2.3.3). Catalysed by pyruvate oxidase: poxL (LG36_1995).
  Acetyl phosphate <=> Acetate. Acetyl phosphate + H2O <=> Acetate + Orthophosphate (R00317, EC 3.6.1.7). Catalysed by acylphosphatase: yfjC (LG36_0570).
  Pyruvate <=> Acetyl-CoA. Acetyl-CoA + Formate <=> CoA + Pyruvate (R00212, EC 2.3.1.54). Catalysed by formate C-acetyltransferase: pfl (LG36_0610).
  Pyruvate <=> (S)-Lactate. (S)-Lactate + NAD+ <=> Pyruvate + NADH + H+ (R00703, EC 1.1.1.27). Catalysed by L-lactate dehydrogenase: ldhB (LG36_0375), LG36_0442, ldhL (LG36_1053), ldhX (LG36_1253).
  Pyruvate <=> L-Cysteine. L-Cysteine + H2O <=> Hydrogen sulfide + Pyruvate + Ammonia (R00782, EC 4.4.1.13). Catalysed by cysteine-S-conjugate beta-lyase: cblB; cysteine-S-conjugate beta-lyase: cblA.
  L-Cystine <=> Thiocysteine. L-Cystine + H2O <=> Pyruvate + Ammonia + Thiocysteine (R02408, EC 4.4.1.13). Catalysed by cysteine-S-conjugate beta-lyase: cblB; cysteine-S-conjugate beta-lyase: cblA.
  D-Alanine <=> D-Alanyl-D-alanine. ATP + 2 D-Alanine <=> ADP + Orthophosphate + D-Alanyl-D-alanine (R01150, EC 6.3.2.4). Catalysed by D-alanine-D-alanine ligase: ddl (LG36_0344).
  D-Alanine <=> O-D-Alanyl-poly(ribitol phosphate). ATP + D-Alanine + Poly(ribitol phosphate) <=> AMP + Diphosphate + O-D-Alanyl-poly(ribitol phosphate) (R02718, EC 6.1.1.13). Catalysed by D-alanine--poly(phosphoribitol) ligase subunit 1: dltA (LG36_1140); D-alanine--poly(phosphoribitol) ligase subunit 2: dltC (LG36_1142).
  L-Cysteine + [Enzyme]-cysteine <=> [Enzyme]-S-sulfanylcysteine. [Enzyme]-cysteine + L-Cysteine <=> [Enzyme]-S-sulfanylcysteine + L-Alanine (R07460, EC 2.8.1.7). Catalysed by cysteine desulfurase: nifZ (LG36_0462), nifS (LG36_1815).
  3-Sulfino-L-alanine <=> Hypotaurine. 3-Sulfino-L-alanine <=> Hypotaurine + CO2 (R02466, EC 4.1.1.15). Catalysed by glutamate decarboxylase: gadA.
  Taurine <=> L-Cysteate. L-Cysteate <=> Taurine + CO2 (R01682, EC 4.1.1.15). Catalysed by glutamate decarboxylase: gadA.
  Phosphoenolpyruvate <=> Pyruvate. Nucleoside triphosphate + Pyruvate <=> NDP + Phosphoenolpyruvate (R02320, EC 2.7.1.40). Catalysed by pyruvate kinase: pyk.
  2-Oxoglutarate <=> Succinyl-CoA. 2-Oxoglutarate + CoA + NAD+ <=> Succinyl-CoA + CO2 + NADH + H+ (R08549, EC 1.2.1.105). Catalysed by dihydrolipoyl dehydrogenase: pdhD.
  D-Glutamate <=> D-Glutamine. D-Glutamine + H2O <=> D-Glutamate + Ammonia (R01579, EC 3.5.1.2). Catalysed by phosphoribosylformylglycinamidine synthase subunit PurQ / glutaminase: purQ.
  (S)-Malate <=> (S)-Lactate. (S)-Malate <=> (S)-Lactate + CO2 (R11074, EC 4.1.1.101). Catalysed by malolactic enzyme: mleS (LG36_1425).
  2-Hydroxy-6-oxoocta-2,4,7-trienoate <=> 3-Vinylcatechol. 3-Vinylcatechol + Oxygen <=> 2-Hydroxy-6-oxoocta-2,4,7-trienoate (R05404, EC 1.13.11.2). Catalysed by catechol 2,3-dioxygenase: LG36_1441.
  (S)-3-Hydroxyisobutyrate <=> (S)-Methylmalonate semialdehyde. (S)-3-Hydroxyisobutyrate + NAD+ <=> (S)-Methylmalonate semialdehyde + NADH + H+ (R05066, EC 1.1.1.31). Catalysed by 3-hydroxyisobutyrate dehydrogenase: ywjF (LG36_2154).
  2-Phenylacetamide <=> Phenylacetic acid. 2-Phenylacetamide + H2O <=> Phenylacetic acid + Ammonia (R02540, EC 3.5.1.4). Catalysed by amidase: ybgE (LG36_0144).
  GTP <=> Guanosine 3'-diphosphate 5'-triphosphate. ATP + GTP <=> AMP + Guanosine 3'-diphosphate 5'-triphosphate (R00429, EC 2.7.6.5). Catalysed by GTP diphosphokinase / guanosine-3',5'-bis(diphosphate) 3'-diphosphatase: relA (LG36_0073); GTP pyrophosphokinase: ydgI (LG36_0365), yijE (LG36_1465).
  Guanosine 3',5'-bis(diphosphate) <=> GDP. Guanosine 3',5'-bis(diphosphate) + H2O <=> GDP + Diphosphate (R00336, EC 3.1.7.2). Catalysed by GTP diphosphokinase / guanosine-3',5'-bis(diphosphate) 3'-diphosphatase: relA.
  GDP <=> GTP. GTP + Pyruvate <=> GDP + Phosphoenolpyruvate (R00430, EC 2.7.1.40). Catalysed by pyruvate kinase: pyk.
  Guanine <=> GMP. GMP + Diphosphate <=> Guanine + 5-Phospho-alpha-D-ribose 1-diphosphate (R01229, EC 2.4.2.22, 2.4.2.8). Catalysed by hypoxanthine phosphoribosyltransferase: hpt (LG36_0020), hprT (LG36_0852); xanthine phosphoribosyltransferase: xpt (LG36_1236).
  Xanthine <=> Xanthosine 5'-phosphate. Xanthosine 5'-phosphate + Diphosphate <=> Xanthine + 5-Phospho-alpha-D-ribose 1-diphosphate (R02142, EC 2.4.2.22, 2.4.2.8). Catalysed by hypoxanthine phosphoribosyltransferase: hpt, hprT; xanthine phosphoribosyltransferase: xpt.
  Xanthosine 5'-phosphate <=> Xanthosine. Xanthosine 5'-phosphate + H2O <=> Xanthosine + Orthophosphate (R02719, EC 3.1.3.5). Catalysed by 5'-nucleotidase: nucA.
  Xanthosine <=> Xanthine. Xanthosine + Orthophosphate <=> Xanthine + alpha-D-Ribose 1-phosphate (R02297, EC 2.4.2.1). Catalysed by purine-nucleoside phosphorylase: deoD.
  dGTP <=> dGMP. dGTP + H2O <=> dGMP + Diphosphate (R01855, EC 3.6.1.-). Catalysed by XTP/dITP diphosphohydrolase: ynbD (LG36_1120).
  Deoxyguanosine <=> dGMP. dGMP + H2O <=> Deoxyguanosine + Orthophosphate (R01968, EC 3.1.3.5). Catalysed by 5'-nucleotidase: nucA.
  Deoxyguanosine <=> Guanine. Deoxyguanosine + Orthophosphate <=> Guanine + 2-Deoxy-D-ribose 1-phosphate (R01969, EC 2.4.2.1). Catalysed by purine-nucleoside phosphorylase: deoD.
  GTP <=> dGTP. GTP + Formate <=> dGTP + CO2 + H2O (R11633, EC 1.1.98.6). Catalysed by ribonucleoside-triphosphate reductase (formate): nrdD (LG36_0254).
  Dihydrofolate <=> Folate. Dihydrofolate + NAD+ <=> Folate + NADH + H+ (R02235, EC 1.5.1.3). Catalysed by dihydrofolate reductase: dfrA.
  Folate <=> Tetrahydrofolate. Tetrahydrofolate + 2 NAD+ <=> Folate + 2 NADH + 2 H+ (R00937, EC 1.5.1.3). Catalysed by dihydrofolate reductase: dfrA.
  Folinic acid <=> 5,10-Methenyltetrahydrofolate. ATP + Folinic acid + H+ <=> ADP + Orthophosphate + 5,10-Methenyltetrahydrofolate (R02301, EC 6.3.3.2). Catalysed by 5-formyltetrahydrofolate cyclo-ligase: ybhA (LG36_0147).
  Tetrahydrofolate <=> 10-Formyltetrahydrofolate. L-Methionyl-tRNA + 10-Formyltetrahydrofolate <=> Tetrahydrofolate + N-Formylmethionyl-tRNA (R03940, EC 2.1.2.9). Catalysed by methionyl-tRNA formyltransferase: frnt (LG36_1848).
  Tetrahydrofolate <=> 5,10-Methenyltetrahydrofolate. 5'-Phosphoribosylglycinamide + 5,10-Methenyltetrahydrofolate + H2O <=> 5'-Phosphoribosyl-N-formylglycinamide + Tetrahydrofolate (R04326, EC 2.1.2.2). Catalysed by phosphoribosylglycinamide formyltransferase 1: purN.
  Folate <=> Tetrahydrofolate. Tetrahydrofolate + 2 NADP+ <=> Folate + 2 NADPH + 2 H+ (R00940, EC 1.5.1.3). Catalysed by dihydrofolate reductase: dfrA.
  Dihydrofolate <=> Folate. Dihydrofolate + NADP+ <=> Folate + NADPH + H+ (R02236, EC 1.5.1.3). Catalysed by dihydrofolate reductase: dfrA.
  L-Methionine <=> Methanethiol. O-Acetyl-L-homoserine + Methanethiol <=> L-Methionine + Acetate (R00651, EC 2.5.1.49). Catalysed by O-acetylhomoserine (thiol)-lyase: cysD (LG36_0053).
  Adenosine <=> Adenine. Adenosine + Orthophosphate <=> Adenine + alpha-D-Ribose 1-phosphate (R01561, EC 2.4.2.1). Catalysed by purine-nucleoside phosphorylase: deoD.
  AMP <=> Adenine. AMP + Diphosphate <=> Adenine + 5-Phospho-alpha-D-ribose 1-diphosphate (R00190, EC 2.4.2.7). Catalysed by adenine phosphoribosyltransferase: apt (LG36_0597).
  dATP <=> dADP. dATP + Pyruvate <=> dADP + Phosphoenolpyruvate (R01138, EC 2.7.1.40). Catalysed by pyruvate kinase: pyk.
  dADP <=> dAMP. ATP + dAMP <=> ADP + dADP (R01547, EC 2.7.4.3). Catalysed by adenylate kinase: adk.
  dAMP <=> Deoxyadenosine. dAMP + H2O <=> Deoxyadenosine + Orthophosphate (R02088, EC 3.1.3.5). Catalysed by 5'-nucleotidase: nucA.
  Deoxyadenosine <=> Deoxyinosine. Deoxyadenosine + H2O <=> Deoxyinosine + Ammonia (R02556, EC 3.5.4.4). Catalysed by adenosine deaminase: add.
  Deoxyadenosine <=> Adenine. Deoxyadenosine + Orthophosphate <=> Adenine + 2-Deoxy-D-ribose 1-phosphate (R02557, EC 2.4.2.1). Catalysed by purine-nucleoside phosphorylase: deoD.
  ATP <=> dATP. ATP + Formate <=> dATP + CO2 + H2O (R11634, EC 1.1.98.6). Catalysed by ribonucleoside-triphosphate reductase (formate): nrdD.
  L-Methionine <=> L-Methionine S-oxide. L-Methionine + Thioredoxin disulfide + H2O <=> L-Methionine S-oxide + Thioredoxin (R02025, EC 1.8.4.14). Catalysed by L-methionine (R)-S-oxide reductase: ywiB (LG36_2132).
  1-(5'-Phosphoribosyl)-5-amino-4-imidazolecarboxamide <=> 5-Amino-4-imidazolecarboxyamide. 1-(5'-Phosphoribosyl)-5-amino-4-imidazolecarboxamide + Diphosphate <=> 5-Amino-4-imidazolecarboxyamide + 5-Phospho-alpha-D-ribose 1-diphosphate (R04378, EC 2.4.2.7). Catalysed by adenine phosphoribosyltransferase: apt.
  Hypoxanthine <=> Deoxyinosine. Deoxyinosine + Orthophosphate <=> Hypoxanthine + 2-Deoxy-D-ribose 1-phosphate (R02748, EC 2.4.2.1). Catalysed by purine-nucleoside phosphorylase: deoD.
  IMP <=> Hypoxanthine. IMP + Diphosphate <=> Hypoxanthine + 5-Phospho-alpha-D-ribose 1-diphosphate (R01132, EC 2.4.2.8). Catalysed by hypoxanthine phosphoribosyltransferase: hpt, hprT.
  IMP <=> GMP. IMP + Ammonia + NADP+ <=> GMP + NADPH + H+ (R01134, EC 1.7.1.7). Catalysed by GMP reductase: LG36_1237.
  Dimethylallyl diphosphate <=> tRNA containing 6-isopentenyladenosine. Dimethylallyl diphosphate + tRNA adenine <=> Diphosphate + tRNA containing 6-isopentenyladenosine (R01122, EC 2.5.1.75). Catalysed by tRNA dimethylallyltransferase: miaA (LG36_0590).
  3-Methyl-2-oxobutanoic acid <=> L-Valine. L-Valine + Pyruvate <=> 3-Methyl-2-oxobutanoic acid + L-Alanine (R01215, EC 2.6.1.66). Catalysed by alanine-synthesizing transaminase: aspC.
  2-Oxobutanoate <=> Propanoyl-CoA. 2-Oxobutanoate + CoA <=> Propanoyl-CoA + Formate (R06987, EC 2.3.1.54). Catalysed by formate C-acetyltransferase: pfl.
  alpha-D-Glucose <=> D-Fructose (R00878, EC 5.3.1.5). Catalysed by xylose isomerase: xylA (LG36_0861).
  D-Fructose <=> D-Fructose 6-phosphate. ATP + D-Fructose <=> ADP + D-Fructose 6-phosphate (R00760, EC 2.7.1.4). Catalysed by fructokinase: scrK (LG36_0647), fruK (LG36_0889).
  D-Fructose 1-phosphate <=> Glycerone phosphate. D-Fructose 1-phosphate <=> Glycerone phosphate + D-Glyceraldehyde (R02568, EC 4.1.2.13). Catalysed by fructose-bisphosphate aldolase, class II: LG36_0662, fbaA.
  D-Fructose 1-phosphate <=> D-Fructose 1,6-bisphosphate. ATP + D-Fructose 1-phosphate <=> ADP + D-Fructose 1,6-bisphosphate (R13203, EC 2.7.1.56). Catalysed by 1-phosphofructokinase: fruB (LG36_1366).
  D-Mannose <=> D-Mannose 6-phosphate. Protein N(pi)-phospho-L-histidine + D-Mannose <=> Protein histidine + D-Mannose 6-phosphate (R02630, EC 2.7.1.191). Catalysed by mannose PTS system EIIAB component: ptnAB (LG36_1660); mannose PTS system EIIC component: ptnC (LG36_1661); mannose PTS system EIID component: ptnD (LG36_1662).
  D-Fructose <=> D-Fructose 1-phosphate. Protein N(pi)-phospho-L-histidine + D-Fructose <=> Protein histidine + D-Fructose 1-phosphate (R03232, EC 2.7.1.202). Catalysed by fructose PTS system EIIA component: LG36_0661; fructose PTS system EIIB component: fptB (LG36_0663); fructose PTS system EIIBC or EIIC component: fptC (LG36_0664), fruA (LG36_1365).
  alpha-D-Glucose <=> beta-D-Glucose (R01602, EC 5.1.3.3). Catalysed by aldose 1-epimerase: LG36_0666, xylM, galM.
  beta-D-Glucose <=> beta-D-Glucose 6-phosphate. ATP + beta-D-Glucose <=> ADP + beta-D-Glucose 6-phosphate (R01600, EC 2.7.1.2). Catalysed by glucokinase: glk.
  alpha-D-Glucose 6-phosphate <=> alpha-D-Glucose. Protein N(pi)-phospho-L-histidine + D-Glucose <=> Protein histidine + alpha-D-Glucose 6-phosphate (R02738, EC 2.7.1.199). Catalysed by sugar PTS system EIIA component: yedE (LG36_0426).
  CMP <=> Cytidine. CMP + H2O <=> Cytidine + Orthophosphate (R00511, EC 3.1.3.5). Catalysed by 5'-nucleotidase: nucA.
  Cytidine <=> Uridine. Cytidine + H2O <=> Uridine + Ammonia (R01878, EC 3.5.4.5). Catalysed by cytidine deaminase: cdd (LG36_0941).
  Cytidine <=> Cytosine. Cytidine + Orthophosphate <=> Cytosine + alpha-D-Ribose 1-phosphate (R02296, EC 2.4.2.2). Catalysed by pyrimidine-nucleoside phosphorylase: pdp.
  CMP <=> Cytidine. ATP + Cytidine <=> ADP + CMP (R00513, EC 2.7.1.48). Catalysed by uridine kinase: LG36_1612.
  CMP <=> Cytidine. UTP + Cytidine <=> UDP + CMP (R00516). Catalysed by uridine kinase: LG36_1612.
  CMP <=> Cytidine. GTP + Cytidine <=> GDP + CMP (R00517, EC 2.7.1.48). Catalysed by uridine kinase: LG36_1612.
  CMP <=> Cytidine. dATP + Cytidine <=> dADP + CMP (R01548). Catalysed by uridine kinase: LG36_1612.
  CMP <=> Cytidine. dGTP + Cytidine <=> dGDP + CMP (R02091). Catalysed by uridine kinase: LG36_1612.
  CMP <=> Cytidine. dCTP + Cytidine <=> dCDP + CMP (R02371). Catalysed by uridine kinase: LG36_1612.
  CMP <=> Cytidine. dUTP + Cytidine <=> dUDP + CMP (R02372). Catalysed by uridine kinase: LG36_1612.
  CDP <=> CMP. ATP + CMP <=> ADP + CDP (R00512, EC 2.7.4.25). Catalysed by CMP/dCMP kinase: cmk (LG36_1658).
  dUDP <=> dUMP. ATP + dUMP <=> ADP + dUDP (R02098, EC 2.7.4.9). Catalysed by dTMP kinase: LG36_0397.
  dUMP <=> dCMP. dCMP + H2O <=> dUMP + Ammonia (R01663, EC 3.5.4.12). Catalysed by dCMP deaminase: dcdA (LG36_1241).
  dUTP <=> UTP. UTP + Formate <=> dUTP + CO2 + H2O (R11635, EC 1.1.98.6). Catalysed by ribonucleoside-triphosphate reductase (formate): nrdD.
  CTP <=> dCTP. CTP + Formate <=> dCTP + CO2 + H2O (R11636, EC 1.1.98.6). Catalysed by ribonucleoside-triphosphate reductase (formate): nrdD.
  L-Serine <=> Dehydroalanine. L-Serine <=> Dehydroalanine + H2O (R00590, EC 4.3.1.17). Catalysed by L-serine dehydratase: sdaB, sdaA.
  L-Serine <=> 5,10-Methylenetetrahydromethanopterin. L-Serine + 5,6,7,8-Tetrahydromethanopterin <=> 5,10-Methylenetetrahydromethanopterin + Glycine + H2O (R09099, EC 2.1.2.1). Catalysed by glycine hydroxymethyltransferase: glyA.
  Chitin <=> N-Acetyl-D-glucosamine. Chitin + H2O <=> N-Acetyl-D-glucosamine + Chitin (R01206, EC 3.2.1.14). Catalysed by chitinase: chiA (LG36_1890).
  Chitin <=> Chitobiose. Chitin + H2O <=> Chitobiose + Chitin (R02334, EC 3.2.1.14). Catalysed by chitinase: chiA.
  Chitobiose <=> N-Acetyl-D-glucosamine. Chitobiose + H2O <=> 2 N-Acetyl-D-glucosamine (R00022, EC 3.2.1.52). Catalysed by beta-N-acetylhexosaminidase: yejJ (LG36_0452); hexosaminidase: lnbA.
  Hydroxyproline <=> L-1-Pyrroline-3-hydroxy-5-carboxylate. Hydroxyproline + NAD+ <=> L-1-Pyrroline-3-hydroxy-5-carboxylate + NADH + H+ (R03291, EC 1.5.1.2). Catalysed by pyrroline-5-carboxylate reductase: LG36_1513, proC.
  Hydroxyproline <=> L-1-Pyrroline-3-hydroxy-5-carboxylate. Hydroxyproline + NADP+ <=> L-1-Pyrroline-3-hydroxy-5-carboxylate + NADPH + H+ (R03293, EC 1.5.1.2). Catalysed by pyrroline-5-carboxylate reductase: LG36_1513, proC.
  alpha-D-Ribose 1-phosphate <=> D-Ribose 5-phosphate (R01057, EC 5.4.2.7). Catalysed by phosphopentomutase: deoB (LG36_1395).
  UMP <=> Uridine. UMP + H2O <=> Uridine + Orthophosphate (R00963, EC 3.1.3.5). Catalysed by 5'-nucleotidase: nucA.
  UMP <=> Uracil. UMP + Diphosphate <=> Uracil + 5-Phospho-alpha-D-ribose 1-diphosphate (R00966, EC 2.4.2.9). Catalysed by uracil phosphoribosyltransferase: upp (LG36_1870); pyrimidine operon attenuation protein / uracil phosphoribosyltransferase: LG36_1553.
  UMP <=> Uridine. UTP + Uridine <=> UDP + UMP (R00967). Catalysed by uridine kinase: LG36_1612.
  UMP <=> Uridine. GTP + Uridine <=> GDP + UMP (R00968, EC 2.7.1.48). Catalysed by uridine kinase: LG36_1612.
  UMP <=> Uridine. ITP + Uridine <=> IDP + UMP (R00970). Catalysed by uridine kinase: LG36_1612.
  UMP <=> Uridine. dGTP + Uridine <=> dGDP + UMP (R01880). Catalysed by uridine kinase: LG36_1612.
  UMP <=> Uridine. dTTP + Uridine <=> dTDP + UMP (R02097). Catalysed by uridine kinase: LG36_1612.
  UMP <=> Uridine. dCTP + Uridine <=> dCDP + UMP (R02327). Catalysed by uridine kinase: LG36_1612.
  UMP <=> Uridine. dUTP + Uridine <=> dUDP + UMP (R02332). Catalysed by uridine kinase: LG36_1612.
  Thiamin diphosphate <=> Thiamin monophosphate. Thiamin diphosphate + H2O <=> Thiamin monophosphate + Orthophosphate (R00615, EC 3.6.1.-). Catalysed by ribosome biogenesis GTPase / thiamine phosphate phosphatase: rsgA.
  Thiamin diphosphate <=> Thiamin triphosphate. Thiamin diphosphate + ADP <=> Thiamin triphosphate + AMP (R11319, EC 2.7.4.3). Catalysed by adenylate kinase: adk.
  Inositol 1-phosphate <=> myo-Inositol. Inositol 1-phosphate + H2O <=> myo-Inositol + Orthophosphate (R01185, EC 3.1.3.25). Catalysed by myo-inositol-1(or 4)-monophosphatase: yfdE.
  Menaquinone <=> Menaquinol. Menaquinone + H+ + NADH <=> Menaquinol + NAD+ (R02964, EC 1.6.5.2). Catalysed by NAD(P)H dehydrogenase (quinone): LG36_2105.
  2-Polyprenyl-6-methoxy-1,4-benzoquinone <=> 2-Polyprenyl-3-methyl-6-methoxy-1,4-benzoquinone. 2-Polyprenyl-6-methoxy-1,4-benzoquinone + S-Adenosyl-L-methionine <=> 2-Polyprenyl-3-methyl-6-methoxy-1,4-benzoquinone + S-Adenosyl-L-homocysteine (R08774). Catalysed by demethylmenaquinone methyltransferase / 2-methoxy-6-polyprenyl-1,4-benzoquinol methylase: ubiE.
  Links Ubiquinol and Ubiquinone. 2 Ubiquinol + Oxygen + 4 H+ <=> 2 Ubiquinone + 2 H2O + 4 H+ (R11325, EC 7.1.1.7). Catalysed by cytochrome bd ubiquinol oxidase subunit I: cydA (LG36_0688); cytochrome bd ubiquinol oxidase subunit II: LG36_0689.
  UDP-N-acetylmuramoyl-L-alanyl-gamma-D-glutamyl-meso-2,6-diaminopimelate <=> UDP-N-acetylmuramoyl-L-alanyl-D-glutamyl-6-carboxy-L-lysyl-D-alanyl-D-alanine. ATP + UDP-N-acetylmuramoyl-L-alanyl-gamma-D-glutamyl-meso-2,6-diaminopimelate + D-Alanyl-D-alanine <=> ADP + Orthophosphate + UDP-N-acetylmuramoyl-L-alanyl-D-glutamyl-6-carboxy-L-lysyl-D-alanyl-D-alanine (R04617, EC 6.3.2.10). Catalysed by UDP-N-acetylmuramoyl-tripeptide--D-alanyl-D-alanine ligase: murF (LG36_0345).
  UDP-N-acetylmuramoyl-L-alanyl-D-glutamyl-6-carboxy-L-lysyl-D-alanyl-D-alanine <=> Undecaprenyl-diphospho-N-acetylmuramoyl-L-alanyl-D-glutamyl-meso-2,6-diaminopimeloyl-D-alanyl-D-alanine. UDP-N-acetylmuramoyl-L-alanyl-D-glutamyl-6-carboxy-L-lysyl-D-alanyl-D-alanine + di-trans,poly-cis-Undecaprenyl phosphate <=> UMP + Undecaprenyl-diphospho-N-acetylmuramoyl-L-alanyl-D-glutamyl-meso-2,6-diaminopimeloyl-D-alanyl-D-alanine (R05630, EC 2.7.8.13). Catalysed by phospho-N-acetylmuramoyl-pentapeptide-transferase: mraY (LG36_1470).
  Undecaprenyl-diphospho-N-acetylmuramoyl-L-alanyl-D-glutamyl-meso-2,6-diaminopimeloyl-D-alanyl-D-alanine <=> Undecaprenyl-diphospho-N-acetylmuramoyl-(N-acetylglucosamine)-L-alanyl-D-glutamyl-meso-2,6-diaminopimeloyl-D-alanyl-D-alanine. Undecaprenyl-diphospho-N-acetylmuramoyl-L-alanyl-D-glutamyl-meso-2,6-diaminopimeloyl-D-alanyl-D-alanine + UDP-N-acetyl-alpha-D-glucosamine <=> Undecaprenyl-diphospho-N-acetylmuramoyl-(N-acetylglucosamine)-L-alanyl-D-glutamyl-meso-2,6-diaminopimeloyl-D-alanyl-D-alanine + UDP (R05032, EC 2.4.1.227). Catalysed by UDP-N-acetylglucosamine--N-acetylmuramyl-(pentapeptide) pyrophosphoryl-undecaprenol N-acetylglucosamine transferase: murG (LG36_1538).
  Sucrose <=> D-Glucose + D-Fructose. Sucrose + H2O <=> D-Fructose + D-Glucose (R00801, EC 3.2.1.20, 3.2.1.26). Catalysed by alpha-glucosidase: LG36_1628; beta-fructofuranosidase: scrB (LG36_0645).
  L-Arabinose <=> L-Ribulose (R01761, EC 5.3.1.4). Catalysed by L-arabinose isomerase: araA (LG36_0874).
  O-Succinyl-L-homoserine <=> 2-Oxobutanoate. O-Succinyl-L-homoserine + H2O <=> 2-Oxobutanoate + Succinate + Ammonia (R00999, EC 2.5.1.48). Catalysed by cystathionine gamma-synthase: cgs.
  O-Succinyl-L-homoserine <=> L-Homocysteine. O-Succinyl-L-homoserine + Hydrogen sulfide <=> L-Homocysteine + Succinate (R01288, EC 2.5.1.48). Catalysed by cystathionine gamma-synthase: cgs.
  (Indol-3-yl)acetamide <=> Indole-3-acetate. (Indol-3-yl)acetamide + H2O <=> Indole-3-acetate + Ammonia (R03096, EC 3.5.1.4). Catalysed by amidase: ybgE.
  Nicotinate D-ribonucleotide <=> Nicotinate. Nicotinate D-ribonucleotide + Diphosphate + ADP + Orthophosphate <=> Nicotinate + 5-Phospho-alpha-D-ribose 1-diphosphate + ATP + H2O + H+ (R01724, EC 6.3.4.21). Catalysed by nicotinate phosphoribosyltransferase: nadC (LG36_1278).
  Nicotinate D-ribonucleotide <=> Nicotinate D-ribonucleoside. Nicotinate D-ribonucleotide + H2O <=> Nicotinate D-ribonucleoside + Orthophosphate (R03346, EC 3.1.3.5). Catalysed by 5'-nucleotidase: nucA.
  Nicotinate D-ribonucleoside <=> Nicotinate. Nicotinate D-ribonucleoside + Orthophosphate <=> Nicotinate + alpha-D-Ribose 1-phosphate + H+ (R02295, EC 2.4.2.1). Catalysed by purine-nucleoside phosphorylase: deoD.
  NAD+ <=> NADP+. ATP + NAD+ <=> ADP + NADP+ (R00104, EC 2.7.1.23). Catalysed by NAD+ kinase: ppnK (LG36_0366).
  dGDP <=> dGTP. dGTP + Pyruvate <=> dGDP + Phosphoenolpyruvate (R01858, EC 2.7.1.40). Catalysed by pyruvate kinase: pyk.
  dGDP <=> dGMP. ATP + dGMP <=> ADP + dGDP (R02090, EC 2.7.4.8). Catalysed by guanylate kinase: gmk.
  dCDP <=> dCMP. ATP + dCMP <=> ADP + dCDP (R01665, EC 2.7.4.25). Catalysed by CMP/dCMP kinase: cmk.
  L-Alanine <=> D-Alanine (R00401, EC 5.1.1.1). Catalysed by alanine racemase: alr (LG36_0823).
  2,3-Dihydroxytoluene <=> 2-Hydroxy-6-keto-2,4-heptadienoate. 2,3-Dihydroxytoluene + Oxygen <=> 2-Hydroxy-6-keto-2,4-heptadienoate (R04089, EC 1.13.11.2). Catalysed by catechol 2,3-dioxygenase: LG36_1441.
  L-Citrulline <=> L-Arginine. L-Arginine + H2O <=> L-Citrulline + Ammonia (R00552, EC 3.5.3.6). Catalysed by arginine deiminase: arcA (LG36_1989).
  4-Guanidinobutanamide <=> 4-Guanidinobutanoate. 4-Guanidinobutanamide + H2O <=> 4-Guanidinobutanoate + Ammonia (R03180, EC 3.5.1.4). Catalysed by amidase: ybgE.
  Indole <=> L-Tryptophan. L-Serine + Indole <=> L-Tryptophan + H2O (R00674, EC 4.2.1.20). Catalysed by tryptophan synthase alpha chain: trpA; tryptophan synthase beta chain: trpB.
  Pyridoxamine phosphate <=> Pyridoxamine. ATP + Pyridoxamine <=> ADP + Pyridoxamine phosphate (R02493, EC 2.7.1.35). Catalysed by pyridoxine kinase: thiD.
  D-Gluconic acid <=> 6-Phospho-D-gluconate. ATP + D-Gluconic acid <=> ADP + 6-Phospho-D-gluconate (R01737, EC 2.7.1.12). Catalysed by gluconokinase: gntK (LG36_2118).
  O-Phospho-L-serine <=> L-Cysteine. O-Phospho-L-serine + Hydrogen sulfide <=> L-Cysteine + Orthophosphate (R07274, EC 2.5.1.47). Catalysed by cysteine synthase: cysM, cysK.
  Thiamine <=> 5-(2-Hydroxyethyl)-4-methylthiazole + 4-Amino-5-hydroxymethyl-2-methylpyrimidine. Thiamine + H2O <=> 4-Amino-5-hydroxymethyl-2-methylpyrimidine + 5-(2-Hydroxyethyl)-4-methylthiazole + H+ (R02133, EC 3.5.99.2). Catalysed by thiaminase (transcriptional activator TenA): tenA (LG36_1734).
  4-Amino-5-aminomethyl-2-methylpyrimidine <=> 4-Amino-5-hydroxymethyl-2-methylpyrimidine. 4-Amino-5-aminomethyl-2-methylpyrimidine + H2O <=> 4-Amino-5-hydroxymethyl-2-methylpyrimidine + Ammonia (R09993, EC 3.5.99.2). Catalysed by thiaminase (transcriptional activator TenA): tenA.
  Thymine <=> Thymidine. Thymidine + Orthophosphate <=> Thymine + 2-Deoxy-D-ribose 1-phosphate (R01570, EC 2.4.2.2). Catalysed by pyrimidine-nucleoside phosphorylase: pdp.
  Thymidine <=> dTMP. ATP + Thymidine <=> ADP + dTMP (R01567, EC 2.7.1.21). Catalysed by thymidine kinase: yfiG (LG36_0557).
  Thymidine <=> dTMP. dTMP + H2O <=> Thymidine + Orthophosphate (R01569, EC 3.1.3.5). Catalysed by 5'-nucleotidase: nucA.
  Biotin <=> Biotinyl-5'-AMP. ATP + Biotin <=> Diphosphate + Biotinyl-5'-AMP (R01074, EC 6.3.4.15). Catalysed by BirA family transcriptional regulator, biotin operon repressor / biotin---[acetyl-CoA-carboxylase] ligase: birA (LG36_1735), LG36_1859.
  Biotinyl-5'-AMP <=> Holo-[carboxylase]. Biotinyl-5'-AMP + Apo-[carboxylase] <=> AMP + Holo-[carboxylase] (R05145, EC 6.3.4.15). Catalysed by BirA family transcriptional regulator, biotin operon repressor / biotin---[acetyl-CoA-carboxylase] ligase: birA, LG36_1859.
  Starch <=> Dextrin. Starch <=> Dextrin + Maltose (R02112, EC 3.2.1.1, 3.2.1.133). Catalysed by alpha-amylase: amyL (LG36_1150), amyY (LG36_1629); cyclomaltodextrinase / maltogenic alpha-amylase / neopullulanase: LG36_1632.
  Cyclomaltodextrin <=> Maltodextrin. Cyclomaltodextrin + H2O <=> Maltodextrin (R03122, EC 3.2.1.54). Catalysed by cyclomaltodextrinase / maltogenic alpha-amylase / neopullulanase: LG36_1632.
  Maltodextrin <=> Maltose. Maltodextrin + H2O <=> Maltose (R11262, EC 3.2.1.1, 3.2.1.133). Catalysed by alpha-amylase: amyL, amyY; cyclomaltodextrinase / maltogenic alpha-amylase / neopullulanase: LG36_1632.
  Maltose <=> D-Glucose. Maltose + H2O <=> 2 D-Glucose (R00028, EC 3.2.1.20). Catalysed by alpha-glucosidase: LG36_1628.
  Maltose <=> D-Glucose. Maltose + Orthophosphate <=> D-Glucose + beta-D-Glucose 1-phosphate (R01555, EC 2.4.1.8). Catalysed by maltose phosphorylase: mapA (LG36_1627).
  Maltose <=> D-Glucose. Amylose + n D-Glucose <=> n Maltose (R05196, EC 2.4.1.25). Catalysed by 4-alpha-glucanotransferase: ygjD.
  Tetrahydrobiopterin <=> 7,8-Dihydrobiopterin. Tetrahydrobiopterin + NADP+ <=> 7,8-Dihydrobiopterin + NADPH + H+ (R11765, EC 1.5.1.3). Catalysed by dihydrofolate reductase: dfrA.
  Reduced FMN <=> FMN. Reduced FMN + NADP+ <=> FMN + NADPH + H+ (R05706, EC 1.5.1.38). Catalysed by FMN reductase (NADPH): yfiJ (LG36_0561).
  Propanoate <=> Propanoyl phosphate. ATP + Propanoate <=> ADP + Propanoyl phosphate (R01353, EC 2.7.2.1). Catalysed by acetate kinase: ackA1, ackA2.
  D-Tagatose 6-phosphate <=> D-Tagatose 1,6-bisphosphate. D-Tagatose 6-phosphate + ATP <=> D-Tagatose 1,6-bisphosphate + ADP (R03236, EC 2.7.1.11). Catalysed by 6-phosphofructokinase 1: pfkA.
  D-Tagatose 6-phosphate <=> D-Tagatose 1,6-bisphosphate. CTP + D-Tagatose 6-phosphate <=> CDP + D-Tagatose 1,6-bisphosphate (R03237, EC 2.7.1.11). Catalysed by 6-phosphofructokinase 1: pfkA.
  D-Tagatose 6-phosphate <=> D-Tagatose 1,6-bisphosphate. UTP + D-Tagatose 6-phosphate <=> UDP + D-Tagatose 1,6-bisphosphate (R03238, EC 2.7.1.11). Catalysed by 6-phosphofructokinase 1: pfkA.
  D-Tagatose 6-phosphate <=> D-Tagatose 1,6-bisphosphate. ITP + D-Tagatose 6-phosphate <=> IDP + D-Tagatose 1,6-bisphosphate (R03239, EC 2.7.1.11). Catalysed by 6-phosphofructokinase 1: pfkA.
